2702.462 (emmamglass/bacterialvaginosis_interactions): Galactose metabolism
Organism: Gardnerella vaginalis
4 reactions and 6 genes.
The model file names no subsystems; reactions are grouped by the subsystem or pathway that their identifiers have in BiGG, VMH, KEGG or MetaCyc, so a group may be only a fragment of its pathway.
Identifiers like gva:HMPREF0424_1332 are KEGG genes, often of other species, which seem to stand in for this genome's matching genes.

- Sucrose + H2O ⇌ ALPHA-D-GLUCOSE + D-Fructose in the cytosol. Sucrose Alpha-Glucohydrolase (EC 3.2.1.10, 3.2.1.20, 3.2.1.26), encoded by gva:HMPREF0424_1332 or gwc:GWCH70_0704.
- beta-Lactose + H2O ⇌ beta D-Galactose + ALPHA-D-GLUCOSE in the cytosol. Lactose galactohydrolase (EC 3.2.1.108), encoded by bbf:BBB_0459.
- UDP-glucose ⇌ UDP-galactose in the cytosol. 4-epimerase (EC 5.1.3.2), encoded by gva:HMPREF0424_1119.
- UDP-galactose ⇌ UDP-D-galacto-1,4-furanose in the cytosol. UDP-D-galactopyranose furanomutase (EC 5.4.99.9), encoded by lacy:A4V08_23345 or gva:HMPREF0424_1179.

Genes: lacy:A4V08_23345, gva:HMPREF0424_1179, gva:HMPREF0424_1332, gwc:GWCH70_0704, bbf:BBB_0459, gva:HMPREF0424_1119